C_saccharolyticum (behzadk/ParaGEM): Butanoate metabolism
Organism: an organism or community that the file does not name
6 reactions and 4 genes.
The model file names no subsystems; reactions are grouped by the subsystem or pathway that their identifiers have in BiGG, VMH, KEGG or MetaCyc, so a group may be only a fragment of its pathway.

reaction | equation | compartment | EC | gene rule | PMID
BTDD_RR: R R  butanediol dehydrogenase | NAD+ + R R 2 3 Butanediol <=> H+ + NADH + R Acetoin | cytosol | 1.1.1.4 | ADL04661_1 | -
ACTD: Acetoin dehydrogenase | NAD+ + R Acetoin => H+ + NADH + Diacetyl | cytosol | 1.1.1.303 | ADL04818_1 | -
ACTDa: Acetoin dehydrogenase | NADP+ + R Acetoin => H+ + NADPH + Diacetyl | cytosol | - | ADL04818_1 | -
BUTKr: Butyrate kinase | ATP + Butyrate (n-C4:0) => ADP + Butanoyl phosphate | cytosol | 2.7.2.7 | - | -
PBUTT: Phosphate butyryltransferase | Butanoyl-CoA + Phosphate <=> CoA + Butanoyl phosphate | cytosol | 2.3.1.19 | ADL04447_1 | -
HCO3E: HCO3 equilibration reaction | CO2 + H2O <=> H+ + Bicarbonate | cytosol | 4.2.1.1 | ADL05191_1 (can also be spontaneous) | -